Carbohydrate Metabolism in an organism or community that the file does not name
Subsystem of SRR9274971.asm1 (Gibbons-Lab/2021_microbiome_course_data), a genome-scale metabolic model of an organism or community that the file does not name. It holds 10 reactions and 8 genes.
The model file names no subsystems; reactions are grouped by the subsystem or pathway that their identifiers have in BiGG, VMH, KEGG or MetaCyc, so a group may be only a fragment of its pathway.

1. 6-phospho-beta-galactosidase (6PGALSZ_1)
   H2O + Lactose-6-phosphate <-> D-Galactose 6-phosphate + Beta-D-Glucose  (cytosol)
   Genes: k141_357_2

2. ATP D-glucose 6-phosphotransferase (GLCBPP)
   ATP + Beta-D-Glucose -> ADP + Beta D glucose 6 phosphate + H+  (cytosol)
   Genes: k141_590_3

3. Arbutin 6-phosphate glucohydrolase (AB6PGH_1)
   Arbutin 6-phosphate + H2O -> Beta D glucose 6 phosphate + Hydroquinone  (cytosol)
   Genes: k141_783_17

4. Acetate CoA ligase AMP-forming (ACOAM)
   Acetate + ATP -> Acetyl adenylate + Diphosphate  (cytosol)
   Genes: k141_258_1

5. Acetyl adenylate CoA ligase AMP-forming (AACLAM)
   Acetyl adenylate + CoA <-> Acetyl-CoA + AMP  (cytosol)
   Genes: k141_258_1

6. Hexokinase (D-glucose:ATP) (HEX1_1)
   ATP + D-Glucose -> ADP + D-Glucose 6-phosphate + H+  (cytosol)
   Genes: k141_590_3

7. Hexokinase (D-fructose:ATP) (HEX7_1)
   ATP + D-Fructose -> ADP + D-Fructose 6-phosphate + H+  (cytosol)
   Genes: k141_328_3

8. NAD synthase (nh3) (NADS1_1)
   ATP + Deamino-NAD+ + Ammonium -> AMP + NAD+ + Diphosphate + H+  (cytosol)
   Genes: k141_518_9

9. Ribokinase reversible (RBK2)
   ATP + D-Ribose -> ADP + Alpha-D-Ribose 5-phosphate + H+  (cytosol)
   Genes: k141_84_4

10. Tagatose-6-phosphate kinase (T6PK)
   ATP + D-Tagatose 6-phosphate -> ADP + D-Tagatose 1,6-biphosphate + H+  (cytosol)
   Genes: k141_328_1

Genes: k141_357_2, k141_258_1, k141_783_17, k141_590_3, k141_328_3, k141_518_9, k141_84_4, k141_328_1